iML1515_TRBA (SchubertP/DeleteriousGenes): Reactions with no subsystem (part 67 of 92)
Organism: Escherichia coli str. K-12 substr. MG1655
7191 reactions and 153 genes.

reaction | equation | compartment | EC | gene rule | PMID
production reaction for b2677 (µmol) | 0.001 N-Formylmethionyl-tRNA [cytosol] + 0.801 GTP [cytosol] + 1.203 H2O [cytosol] + 0.036 L-Alanyl-tRNA(Ala) [cytosol] + 0.001 L-Cysteinyl-tRNA(Cys) [cytosol] + 0.027 L-Aspartyl-tRNA(Asp) [cytosol] + 0.029 L-Glutamyl-tRNA(Glu) [cytosol] + 0.013 L-Phenylalanyl-tRNA(Phe) [cytosol] + 0.032 Glycyl-tRNA(Gly) [cytosol] + 0.006 L-Histidyl-tRNA(His) [cytosol] + 0.031 L-Isoleucyl-tRNA(Ile) [cytosol] + 0.02 L-Lysine-tRNA (Lys) [cytosol] + 0.045 L-Leucyl-tRNA(Leu) [cytosol] + 0.013 L-Methionyl-tRNA (Met) [cytosol] + 0.014 L-Asparaginyl-tRNA(Asn) [cytosol] + 0.015 L-Prolyl-tRNA(Pro) [cytosol] + 0.021 L-Glutaminyl-tRNA(Gln) [cytosol] + 0.027 L-Arginyl-tRNA(Arg) [cytosol] + 0.02 L-Seryl-tRNA(Ser) [cytosol] + 0.014 L-Threonyl-tRNA(Thr) [cytosol] + 0.028 L-Valyl-tRNA(Val) [cytosol] + 0.008 L-Tyrosyl-tRNA(Tyr) [cytosol] + 0.4 ATP [cytosol] → 0.014 TRNA(Met) [cytosol] + 0.001 L-Methionine [cytosol] + 0.001 Formate [cytosol] + 0.801 GDP [cytosol] + 1.201 Phosphate [cytosol] + 1.602 H+ [cytosol] + 0.036 TRNA(Ala) [cytosol] + 0.001 TRNA(Cys) [cytosol] + 0.027 TRNA(Asp) [cytosol] + 0.029 TRNA (Glu) [cytosol] + 0.013 TRNA(Phe) [cytosol] + 0.032 TRNA(Gly) [cytosol] + 0.006 TRNA(His) [cytosol] + 0.031 TRNA(Ile) [cytosol] + 0.02 TRNA(Lys) [cytosol] + 0.045 TRNA(Leu) [cytosol] + 0.014 TRNA Asn C10H17O10PR2 [cytosol] + 0.015 TRNA(Pro) [cytosol] + 0.021 TRNA(Gln) [cytosol] + 0.027 TRNA(Arg) [cytosol] + 0.02 TRNA(Ser) [cytosol] + 0.014 TRNA(Thr) [cytosol] + 0.028 TRNA(Val) [cytosol] + 0.008 TRNA(Tyr) [cytosol] + 0.4 capacity pm_translation [cytosol] + 0.4 ADP [cytosol] + 0.04 capacity pm_folding [cytosol] + macromolecule b2677 (P14175) [inner membrane] | several | - | - | -
production reaction for b2678 (µmol) | 0.001 N-Formylmethionyl-tRNA [cytosol] + 0.709 GTP [cytosol] + 1.065 H2O [cytosol] + 0.038 L-Alanyl-tRNA(Ala) [cytosol] + 0.001 L-Cysteinyl-tRNA(Cys) [cytosol] + 0.015 L-Aspartyl-tRNA(Asp) [cytosol] + 0.003 L-Glutamyl-tRNA(Glu) [cytosol] + 0.013 L-Phenylalanyl-tRNA(Phe) [cytosol] + 0.034 Glycyl-tRNA(Gly) [cytosol] + 0.003 L-Histidyl-tRNA(His) [cytosol] + 0.034 L-Isoleucyl-tRNA(Ile) [cytosol] + 0.004 L-Lysine-tRNA (Lys) [cytosol] + 0.042 L-Leucyl-tRNA(Leu) [cytosol] + 0.014 L-Methionyl-tRNA (Met) [cytosol] + 0.009 L-Asparaginyl-tRNA(Asn) [cytosol] + 0.026 L-Prolyl-tRNA(Pro) [cytosol] + 0.014 L-Glutaminyl-tRNA(Gln) [cytosol] + 0.017 L-Arginyl-tRNA(Arg) [cytosol] + 0.015 L-Seryl-tRNA(Ser) [cytosol] + 0.025 L-Threonyl-tRNA(Thr) [cytosol] + 0.035 L-Valyl-tRNA(Val) [cytosol] + 0.009 L-Tryptophanyl-tRNA(Trp) [cytosol] + 0.003 L-Tyrosyl-tRNA(Tyr) [cytosol] + 0.354 ATP [cytosol] → 0.015 TRNA(Met) [cytosol] + 0.001 L-Methionine [cytosol] + 0.001 Formate [cytosol] + 0.709 GDP [cytosol] + 1.063 Phosphate [cytosol] + 1.418 H+ [cytosol] + 0.038 TRNA(Ala) [cytosol] + 0.001 TRNA(Cys) [cytosol] + 0.015 TRNA(Asp) [cytosol] + 0.003 TRNA (Glu) [cytosol] + 0.013 TRNA(Phe) [cytosol] + 0.034 TRNA(Gly) [cytosol] + 0.003 TRNA(His) [cytosol] + 0.034 TRNA(Ile) [cytosol] + 0.004 TRNA(Lys) [cytosol] + 0.042 TRNA(Leu) [cytosol] + 0.009 TRNA Asn C10H17O10PR2 [cytosol] + 0.026 TRNA(Pro) [cytosol] + 0.014 TRNA(Gln) [cytosol] + 0.017 TRNA(Arg) [cytosol] + 0.015 TRNA(Ser) [cytosol] + 0.025 TRNA(Thr) [cytosol] + 0.035 TRNA(Val) [cytosol] + 0.009 TRNA(Trp) [cytosol] + 0.003 TRNA(Tyr) [cytosol] + 0.354 capacity pm_translation [cytosol] + 0.354 ADP [cytosol] + 0.0354 capacity pm_folding [cytosol] + macromolecule b2678 (P14176) [inner membrane] | several | - | - | -
production reaction for b2679 (µmol) | 0.001 N-Formylmethionyl-tRNA [cytosol] + 0.661 GTP [cytosol] + 2.313 H2O [cytosol] + 0.041 L-Alanyl-tRNA(Ala) [cytosol] + 0.002 L-Cysteinyl-tRNA(Cys) [cytosol] + 0.02 L-Aspartyl-tRNA(Asp) [cytosol] + 0.013 L-Glutamyl-tRNA(Glu) [cytosol] + 0.013 L-Phenylalanyl-tRNA(Phe) [cytosol] + 0.027 Glycyl-tRNA(Gly) [cytosol] + 0.008 L-Histidyl-tRNA(His) [cytosol] + 0.015 L-Isoleucyl-tRNA(Ile) [cytosol] + 0.024 L-Lysine-tRNA (Lys) [cytosol] + 0.022 L-Leucyl-tRNA(Leu) [cytosol] + 0.007 L-Methionyl-tRNA (Met) [cytosol] + 0.022 L-Asparaginyl-tRNA(Asn) [cytosol] + 0.015 L-Prolyl-tRNA(Pro) [cytosol] + 0.016 L-Glutaminyl-tRNA(Gln) [cytosol] + 0.004 L-Arginyl-tRNA(Arg) [cytosol] + 0.012 L-Seryl-tRNA(Ser) [cytosol] + 0.026 L-Threonyl-tRNA(Thr) [cytosol] + 0.021 L-Valyl-tRNA(Val) [cytosol] + 0.008 L-Tryptophanyl-tRNA(Trp) [cytosol] + 0.014 L-Tyrosyl-tRNA(Tyr) [cytosol] + 1.65 ATP [cytosol] → 0.008 TRNA(Met) [cytosol] + 0.001 L-Methionine [cytosol] + 0.001 Formate [cytosol] + 0.661 GDP [cytosol] + 2.311 Phosphate [cytosol] + 2.642 H+ [cytosol] + 0.041 TRNA(Ala) [cytosol] + 0.002 TRNA(Cys) [cytosol] + 0.02 TRNA(Asp) [cytosol] + 0.013 TRNA (Glu) [cytosol] + 0.013 TRNA(Phe) [cytosol] + 0.027 TRNA(Gly) [cytosol] + 0.008 TRNA(His) [cytosol] + 0.015 TRNA(Ile) [cytosol] + 0.024 TRNA(Lys) [cytosol] + 0.022 TRNA(Leu) [cytosol] + 0.022 TRNA Asn C10H17O10PR2 [cytosol] + 0.015 TRNA(Pro) [cytosol] + 0.016 TRNA(Gln) [cytosol] + 0.004 TRNA(Arg) [cytosol] + 0.012 TRNA(Ser) [cytosol] + 0.026 TRNA(Thr) [cytosol] + 0.021 TRNA(Val) [cytosol] + 0.008 TRNA(Trp) [cytosol] + 0.014 TRNA(Tyr) [cytosol] + 0.33 capacity pm_translation [cytosol] + 1.65 ADP [cytosol] + 0.033 capacity pm_folding [cytosol] + 0.33 capacity pm_secretion [cytosol] + macromolecule b2679 (P0AFM2) [inner membrane] | several | - | - | -
production reaction for b2682 (µmol) | 0.001 N-Formylmethionyl-tRNA [cytosol] + 0.491 GTP [cytosol] + 0.738 H2O [cytosol] + 0.035 L-Alanyl-tRNA(Ala) [cytosol] + 0.005 L-Cysteinyl-tRNA(Cys) [cytosol] + 0.004 L-Aspartyl-tRNA(Asp) [cytosol] + 0.007 L-Glutamyl-tRNA(Glu) [cytosol] + 0.018 L-Phenylalanyl-tRNA(Phe) [cytosol] + 0.02 Glycyl-tRNA(Gly) [cytosol] + 0.001 L-Histidyl-tRNA(His) [cytosol] + 0.016 L-Isoleucyl-tRNA(Ile) [cytosol] + 0.005 L-Lysine-tRNA (Lys) [cytosol] + 0.028 L-Leucyl-tRNA(Leu) [cytosol] + 0.008 L-Methionyl-tRNA (Met) [cytosol] + 0.004 L-Asparaginyl-tRNA(Asn) [cytosol] + 0.012 L-Prolyl-tRNA(Pro) [cytosol] + 0.009 L-Glutaminyl-tRNA(Gln) [cytosol] + 0.009 L-Arginyl-tRNA(Arg) [cytosol] + 0.024 L-Seryl-tRNA(Ser) [cytosol] + 0.012 L-Threonyl-tRNA(Thr) [cytosol] + 0.017 L-Valyl-tRNA(Val) [cytosol] + 0.007 L-Tryptophanyl-tRNA(Trp) [cytosol] + 0.004 L-Tyrosyl-tRNA(Tyr) [cytosol] + 0.245 ATP [cytosol] → 0.009 TRNA(Met) [cytosol] + 0.001 L-Methionine [cytosol] + 0.001 Formate [cytosol] + 0.491 GDP [cytosol] + 0.736 Phosphate [cytosol] + 0.982 H+ [cytosol] + 0.035 TRNA(Ala) [cytosol] + 0.005 TRNA(Cys) [cytosol] + 0.004 TRNA(Asp) [cytosol] + 0.007 TRNA (Glu) [cytosol] + 0.018 TRNA(Phe) [cytosol] + 0.02 TRNA(Gly) [cytosol] + 0.001 TRNA(His) [cytosol] + 0.016 TRNA(Ile) [cytosol] + 0.005 TRNA(Lys) [cytosol] + 0.028 TRNA(Leu) [cytosol] + 0.004 TRNA Asn C10H17O10PR2 [cytosol] + 0.012 TRNA(Pro) [cytosol] + 0.009 TRNA(Gln) [cytosol] + 0.009 TRNA(Arg) [cytosol] + 0.024 TRNA(Ser) [cytosol] + 0.012 TRNA(Thr) [cytosol] + 0.017 TRNA(Val) [cytosol] + 0.007 TRNA(Trp) [cytosol] + 0.004 TRNA(Tyr) [cytosol] + 0.245 capacity pm_translation [cytosol] + 0.245 ADP [cytosol] + 0.0245 capacity pm_folding [cytosol] + macromolecule b2682 (P76630) [inner membrane] | several | - | - | -
production reaction for b2683 (µmol) | 0.001 N-Formylmethionyl-tRNA [cytosol] + 0.223 GTP [cytosol] + 0.336 H2O [cytosol] + 0.012 L-Alanyl-tRNA(Ala) [cytosol] + 0.002 L-Cysteinyl-tRNA(Cys) [cytosol] + 0.002 L-Aspartyl-tRNA(Asp) [cytosol] + 0.002 L-Glutamyl-tRNA(Glu) [cytosol] + 0.004 L-Phenylalanyl-tRNA(Phe) [cytosol] + 0.009 Glycyl-tRNA(Gly) [cytosol] + 0.001 L-Histidyl-tRNA(His) [cytosol] + 0.009 L-Isoleucyl-tRNA(Ile) [cytosol] + 0.003 L-Lysine-tRNA (Lys) [cytosol] + 0.018 L-Leucyl-tRNA(Leu) [cytosol] + 0.003 L-Methionyl-tRNA (Met) [cytosol] + 0.002 L-Asparaginyl-tRNA(Asn) [cytosol] + 0.005 L-Prolyl-tRNA(Pro) [cytosol] + 0.008 L-Arginyl-tRNA(Arg) [cytosol] + 0.006 L-Seryl-tRNA(Ser) [cytosol] + 0.007 L-Threonyl-tRNA(Thr) [cytosol] + 0.012 L-Valyl-tRNA(Val) [cytosol] + 0.001 L-Tryptophanyl-tRNA(Trp) [cytosol] + 0.005 L-Tyrosyl-tRNA(Tyr) [cytosol] + 0.111 ATP [cytosol] → 0.004 TRNA(Met) [cytosol] + 0.001 L-Methionine [cytosol] + 0.001 Formate [cytosol] + 0.223 GDP [cytosol] + 0.334 Phosphate [cytosol] + 0.446 H+ [cytosol] + 0.012 TRNA(Ala) [cytosol] + 0.002 TRNA(Cys) [cytosol] + 0.002 TRNA(Asp) [cytosol] + 0.002 TRNA (Glu) [cytosol] + 0.004 TRNA(Phe) [cytosol] + 0.009 TRNA(Gly) [cytosol] + 0.001 TRNA(His) [cytosol] + 0.009 TRNA(Ile) [cytosol] + 0.003 TRNA(Lys) [cytosol] + 0.018 TRNA(Leu) [cytosol] + 0.002 TRNA Asn C10H17O10PR2 [cytosol] + 0.005 TRNA(Pro) [cytosol] + 0.008 TRNA(Arg) [cytosol] + 0.006 TRNA(Ser) [cytosol] + 0.007 TRNA(Thr) [cytosol] + 0.012 TRNA(Val) [cytosol] + 0.001 TRNA(Trp) [cytosol] + 0.005 TRNA(Tyr) [cytosol] + 0.111 capacity pm_translation [cytosol] + 0.111 ADP [cytosol] + 0.0111 capacity pm_folding [cytosol] + macromolecule b2683 (P43667) [inner membrane] | several | - | - | -
production reaction for b2688 (µmol) | 0.001 N-Formylmethionyl-tRNA + 1.037 GTP + 1.557 H2O + 0.044 L-Alanyl-tRNA(Ala) + 0.009 L-Cysteinyl-tRNA(Cys) + 0.027 L-Aspartyl-tRNA(Asp) + 0.043 L-Glutamyl-tRNA(Glu) + 0.022 L-Phenylalanyl-tRNA(Phe) + 0.04 Glycyl-tRNA(Gly) + 0.007 L-Histidyl-tRNA(His) + 0.031 L-Isoleucyl-tRNA(Ile) + 0.023 L-Lysine-tRNA (Lys) + 0.053 L-Leucyl-tRNA(Leu) + 0.013 L-Methionyl-tRNA (Met) + 0.018 L-Asparaginyl-tRNA(Asn) + 0.025 L-Prolyl-tRNA(Pro) + 0.02 L-Glutaminyl-tRNA(Gln) + 0.034 L-Arginyl-tRNA(Arg) + 0.03 L-Seryl-tRNA(Ser) + 0.029 L-Threonyl-tRNA(Thr) + 0.021 L-Valyl-tRNA(Val) + 0.008 L-Tryptophanyl-tRNA(Trp) + 0.021 L-Tyrosyl-tRNA(Tyr) + 0.518 ATP → 0.014 TRNA(Met) + 0.001 L-Methionine + 0.001 Formate + 1.037 GDP + 1.555 Phosphate + 2.074 H+ + 0.044 TRNA(Ala) + 0.009 TRNA(Cys) + 0.027 TRNA(Asp) + 0.043 TRNA (Glu) + 0.022 TRNA(Phe) + 0.04 TRNA(Gly) + 0.007 TRNA(His) + 0.031 TRNA(Ile) + 0.023 TRNA(Lys) + 0.053 TRNA(Leu) + 0.018 TRNA Asn C10H17O10PR2 + 0.025 TRNA(Pro) + 0.02 TRNA(Gln) + 0.034 TRNA(Arg) + 0.03 TRNA(Ser) + 0.029 TRNA(Thr) + 0.021 TRNA(Val) + 0.008 TRNA(Trp) + 0.021 TRNA(Tyr) + 0.518 capacity pm_translation + 0.518 ADP + 0.0518 capacity pm_folding + macromolecule b2688 (P0A6W9) | cytosol | - | - | -
production reaction for b2690 (µmol) | 0.001 N-Formylmethionyl-tRNA + 0.377 GTP + 0.567 H2O + 0.026 L-Alanyl-tRNA(Ala) + 0.002 L-Cysteinyl-tRNA(Cys) + 0.015 L-Aspartyl-tRNA(Asp) + 0.01 L-Glutamyl-tRNA(Glu) + 0.005 L-Phenylalanyl-tRNA(Phe) + 0.012 Glycyl-tRNA(Gly) + 0.009 L-Histidyl-tRNA(His) + 0.009 L-Isoleucyl-tRNA(Ile) + 0.005 L-Lysine-tRNA (Lys) + 0.02 L-Leucyl-tRNA(Leu) + 0.007 L-Methionyl-tRNA (Met) + 0.002 L-Asparaginyl-tRNA(Asn) + 0.009 L-Prolyl-tRNA(Pro) + 0.008 L-Glutaminyl-tRNA(Gln) + 0.012 L-Arginyl-tRNA(Arg) + 0.006 L-Seryl-tRNA(Ser) + 0.008 L-Threonyl-tRNA(Thr) + 0.015 L-Valyl-tRNA(Val) + 0.003 L-Tryptophanyl-tRNA(Trp) + 0.005 L-Tyrosyl-tRNA(Tyr) + 0.001 Magnesium + 0.188 ATP → 0.008 TRNA(Met) + 0.001 L-Methionine + 0.001 Formate + 0.377 GDP + 0.565 Phosphate + 0.754 H+ + 0.026 TRNA(Ala) + 0.002 TRNA(Cys) + 0.015 TRNA(Asp) + 0.01 TRNA (Glu) + 0.005 TRNA(Phe) + 0.012 TRNA(Gly) + 0.009 TRNA(His) + 0.009 TRNA(Ile) + 0.005 TRNA(Lys) + 0.02 TRNA(Leu) + 0.002 TRNA Asn C10H17O10PR2 + 0.009 TRNA(Pro) + 0.008 TRNA(Gln) + 0.012 TRNA(Arg) + 0.006 TRNA(Ser) + 0.008 TRNA(Thr) + 0.015 TRNA(Val) + 0.003 TRNA(Trp) + 0.005 TRNA(Tyr) + 0.188 capacity pm_translation + 0.188 ADP + 0.0188 capacity pm_folding + macromolecule b2690 (P77475) | cytosol | - | - | -
production reaction for b2697 (µmol) | 0.001 N-Formylmethionyl-tRNA + 1.753 GTP + 2.631 H2O + 0.091 L-Alanyl-tRNA(Ala) + 0.006 L-Cysteinyl-tRNA(Cys) + 0.061 L-Aspartyl-tRNA(Asp) + 0.064 L-Glutamyl-tRNA(Glu) + 0.036 L-Phenylalanyl-tRNA(Phe) + 0.08 Glycyl-tRNA(Gly) + 0.022 L-Histidyl-tRNA(His) + 0.041 L-Isoleucyl-tRNA(Ile) + 0.047 L-Lysine-tRNA (Lys) + 0.076 L-Leucyl-tRNA(Leu) + 0.021 L-Methionyl-tRNA (Met) + 0.033 L-Asparaginyl-tRNA(Asn) + 0.022 L-Prolyl-tRNA(Pro) + 0.035 L-Glutaminyl-tRNA(Gln) + 0.055 L-Arginyl-tRNA(Arg) + 0.05 L-Seryl-tRNA(Ser) + 0.042 L-Threonyl-tRNA(Thr) + 0.068 L-Valyl-tRNA(Val) + 0.008 L-Tryptophanyl-tRNA(Trp) + 0.018 L-Tyrosyl-tRNA(Tyr) + 0.001 Zinc + 0.876 ATP → 0.022 TRNA(Met) + 0.001 L-Methionine + 0.001 Formate + 1.753 GDP + 2.629 Phosphate + 3.506 H+ + 0.091 TRNA(Ala) + 0.006 TRNA(Cys) + 0.061 TRNA(Asp) + 0.064 TRNA (Glu) + 0.036 TRNA(Phe) + 0.08 TRNA(Gly) + 0.022 TRNA(His) + 0.041 TRNA(Ile) + 0.047 TRNA(Lys) + 0.076 TRNA(Leu) + 0.033 TRNA Asn C10H17O10PR2 + 0.022 TRNA(Pro) + 0.035 TRNA(Gln) + 0.055 TRNA(Arg) + 0.05 TRNA(Ser) + 0.042 TRNA(Thr) + 0.068 TRNA(Val) + 0.008 TRNA(Trp) + 0.018 TRNA(Tyr) + 0.876 capacity pm_translation + 0.876 ADP + 0.0876 capacity pm_folding + macromolecule b2697 (P00957) | cytosol | - | - | -
production reaction for b2700 (µmol) | 0.001 N-Formylmethionyl-tRNA + 0.331 GTP + 0.498 H2O + 0.025 L-Alanyl-tRNA(Ala) + 0.002 L-Cysteinyl-tRNA(Cys) + 0.006 L-Aspartyl-tRNA(Asp) + 0.013 L-Glutamyl-tRNA(Glu) + 0.006 L-Phenylalanyl-tRNA(Phe) + 0.017 Glycyl-tRNA(Gly) + 0.001 L-Histidyl-tRNA(His) + 0.007 L-Isoleucyl-tRNA(Ile) + 0.005 L-Lysine-tRNA (Lys) + 0.008 L-Leucyl-tRNA(Leu) + 0.004 L-Methionyl-tRNA (Met) + 0.002 L-Asparaginyl-tRNA(Asn) + 0.003 L-Prolyl-tRNA(Pro) + 0.01 L-Glutaminyl-tRNA(Gln) + 0.01 L-Arginyl-tRNA(Arg) + 0.011 L-Seryl-tRNA(Ser) + 0.014 L-Threonyl-tRNA(Thr) + 0.014 L-Valyl-tRNA(Val) + 0.004 L-Tryptophanyl-tRNA(Trp) + 0.003 L-Tyrosyl-tRNA(Tyr) + 0.165 ATP → 0.005 TRNA(Met) + 0.001 L-Methionine + 0.001 Formate + 0.331 GDP + 0.496 Phosphate + 0.662 H+ + 0.025 TRNA(Ala) + 0.002 TRNA(Cys) + 0.006 TRNA(Asp) + 0.013 TRNA (Glu) + 0.006 TRNA(Phe) + 0.017 TRNA(Gly) + 0.001 TRNA(His) + 0.007 TRNA(Ile) + 0.005 TRNA(Lys) + 0.008 TRNA(Leu) + 0.002 TRNA Asn C10H17O10PR2 + 0.003 TRNA(Pro) + 0.01 TRNA(Gln) + 0.01 TRNA(Arg) + 0.011 TRNA(Ser) + 0.014 TRNA(Thr) + 0.014 TRNA(Val) + 0.004 TRNA(Trp) + 0.003 TRNA(Tyr) + 0.165 capacity pm_translation + 0.165 ADP + 0.0165 capacity pm_folding + macromolecule b2700 (P0A6G3) | cytosol | - | - | -
production reaction for b2701 (µmol) | 0.001 N-Formylmethionyl-tRNA [cytosol] + 0.723 GTP [cytosol] + 2.53 H2O [cytosol] + 0.031 L-Alanyl-tRNA(Ala) [cytosol] + 0.001 L-Cysteinyl-tRNA(Cys) [cytosol] + 0.018 L-Aspartyl-tRNA(Asp) [cytosol] + 0.01 L-Glutamyl-tRNA(Glu) [cytosol] + 0.017 L-Phenylalanyl-tRNA(Phe) [cytosol] + 0.033 Glycyl-tRNA(Gly) [cytosol] + 0.007 L-Histidyl-tRNA(His) [cytosol] + 0.012 L-Isoleucyl-tRNA(Ile) [cytosol] + 0.016 L-Lysine-tRNA (Lys) [cytosol] + 0.033 L-Leucyl-tRNA(Leu) [cytosol] + 0.011 L-Methionyl-tRNA (Met) [cytosol] + 0.02 L-Asparaginyl-tRNA(Asn) [cytosol] + 0.022 L-Prolyl-tRNA(Pro) [cytosol] + 0.026 L-Glutaminyl-tRNA(Gln) [cytosol] + 0.017 L-Arginyl-tRNA(Arg) [cytosol] + 0.018 L-Seryl-tRNA(Ser) [cytosol] + 0.02 L-Threonyl-tRNA(Thr) [cytosol] + 0.024 L-Valyl-tRNA(Val) [cytosol] + 0.008 L-Tryptophanyl-tRNA(Trp) [cytosol] + 0.017 L-Tyrosyl-tRNA(Tyr) [cytosol] + 1.805 ATP [cytosol] → 0.012 TRNA(Met) [cytosol] + 0.001 L-Methionine [cytosol] + 0.001 Formate [cytosol] + 0.723 GDP [cytosol] + 2.528 Phosphate [cytosol] + 2.89 H+ [cytosol] + 0.031 TRNA(Ala) [cytosol] + 0.001 TRNA(Cys) [cytosol] + 0.018 TRNA(Asp) [cytosol] + 0.01 TRNA (Glu) [cytosol] + 0.017 TRNA(Phe) [cytosol] + 0.033 TRNA(Gly) [cytosol] + 0.007 TRNA(His) [cytosol] + 0.012 TRNA(Ile) [cytosol] + 0.016 TRNA(Lys) [cytosol] + 0.033 TRNA(Leu) [cytosol] + 0.02 TRNA Asn C10H17O10PR2 [cytosol] + 0.022 TRNA(Pro) [cytosol] + 0.026 TRNA(Gln) [cytosol] + 0.017 TRNA(Arg) [cytosol] + 0.018 TRNA(Ser) [cytosol] + 0.02 TRNA(Thr) [cytosol] + 0.024 TRNA(Val) [cytosol] + 0.008 TRNA(Trp) [cytosol] + 0.017 TRNA(Tyr) [cytosol] + 0.361 capacity pm_translation [cytosol] + 1.805 ADP [cytosol] + 0.0361 capacity pm_folding [cytosol] + 0.361 capacity pm_secretion [cytosol] + macromolecule b2701 (P41052) [periplasm] | several | - | - | -
production reaction for b2702 (µmol) | 0.001 N-Formylmethionyl-tRNA [cytosol] + 0.375 GTP [cytosol] + 0.564 H2O [cytosol] + 0.012 L-Alanyl-tRNA(Ala) [cytosol] + 0.004 L-Cysteinyl-tRNA(Cys) [cytosol] + 0.001 L-Aspartyl-tRNA(Asp) [cytosol] + 0.008 L-Glutamyl-tRNA(Glu) [cytosol] + 0.013 L-Phenylalanyl-tRNA(Phe) [cytosol] + 0.019 Glycyl-tRNA(Gly) [cytosol] + 0.005 L-Histidyl-tRNA(His) [cytosol] + 0.014 L-Isoleucyl-tRNA(Ile) [cytosol] + 0.006 L-Lysine-tRNA (Lys) [cytosol] + 0.026 L-Leucyl-tRNA(Leu) [cytosol] + 0.007 L-Methionyl-tRNA (Met) [cytosol] + 0.008 L-Asparaginyl-tRNA(Asn) [cytosol] + 0.01 L-Prolyl-tRNA(Pro) [cytosol] + 0.005 L-Glutaminyl-tRNA(Gln) [cytosol] + 0.006 L-Arginyl-tRNA(Arg) [cytosol] + 0.01 L-Seryl-tRNA(Ser) [cytosol] + 0.013 L-Threonyl-tRNA(Thr) [cytosol] + 0.011 L-Valyl-tRNA(Val) [cytosol] + 0.002 L-Tryptophanyl-tRNA(Trp) [cytosol] + 0.007 L-Tyrosyl-tRNA(Tyr) [cytosol] + 0.187 ATP [cytosol] → 0.008 TRNA(Met) [cytosol] + 0.001 L-Methionine [cytosol] + 0.001 Formate [cytosol] + 0.375 GDP [cytosol] + 0.562 Phosphate [cytosol] + 0.75 H+ [cytosol] + 0.012 TRNA(Ala) [cytosol] + 0.004 TRNA(Cys) [cytosol] + 0.001 TRNA(Asp) [cytosol] + 0.008 TRNA (Glu) [cytosol] + 0.013 TRNA(Phe) [cytosol] + 0.019 TRNA(Gly) [cytosol] + 0.005 TRNA(His) [cytosol] + 0.014 TRNA(Ile) [cytosol] + 0.006 TRNA(Lys) [cytosol] + 0.026 TRNA(Leu) [cytosol] + 0.008 TRNA Asn C10H17O10PR2 [cytosol] + 0.01 TRNA(Pro) [cytosol] + 0.005 TRNA(Gln) [cytosol] + 0.006 TRNA(Arg) [cytosol] + 0.01 TRNA(Ser) [cytosol] + 0.013 TRNA(Thr) [cytosol] + 0.011 TRNA(Val) [cytosol] + 0.002 TRNA(Trp) [cytosol] + 0.007 TRNA(Tyr) [cytosol] + 0.187 capacity pm_translation [cytosol] + 0.187 ADP [cytosol] + 0.0187 capacity pm_folding [cytosol] + macromolecule b2702 (P56579) [inner membrane] | several | - | - | -
production reaction for b2703 (µmol) | 0.001 N-Formylmethionyl-tRNA [cytosol] + 0.639 GTP [cytosol] + 0.96 H2O [cytosol] + 0.031 L-Alanyl-tRNA(Ala) [cytosol] + 0.004 L-Cysteinyl-tRNA(Cys) [cytosol] + 0.013 L-Aspartyl-tRNA(Asp) [cytosol] + 0.011 L-Glutamyl-tRNA(Glu) [cytosol] + 0.011 L-Phenylalanyl-tRNA(Phe) [cytosol] + 0.039 Glycyl-tRNA(Gly) [cytosol] + 0.005 L-Histidyl-tRNA(His) [cytosol] + 0.032 L-Isoleucyl-tRNA(Ile) [cytosol] + 0.013 L-Lysine-tRNA (Lys) [cytosol] + 0.032 L-Leucyl-tRNA(Leu) [cytosol] + 0.006 L-Methionyl-tRNA (Met) [cytosol] + 0.004 L-Asparaginyl-tRNA(Asn) [cytosol] + 0.021 L-Prolyl-tRNA(Pro) [cytosol] + 0.011 L-Glutaminyl-tRNA(Gln) [cytosol] + 0.01 L-Arginyl-tRNA(Arg) [cytosol] + 0.018 L-Seryl-tRNA(Ser) [cytosol] + 0.02 L-Threonyl-tRNA(Thr) [cytosol] + 0.028 L-Valyl-tRNA(Val) [cytosol] + 0.004 L-Tryptophanyl-tRNA(Trp) [cytosol] + 0.006 L-Tyrosyl-tRNA(Tyr) [cytosol] + 0.319 ATP [cytosol] → 0.007 TRNA(Met) [cytosol] + 0.001 L-Methionine [cytosol] + 0.001 Formate [cytosol] + 0.639 GDP [cytosol] + 0.958 Phosphate [cytosol] + 1.278 H+ [cytosol] + 0.031 TRNA(Ala) [cytosol] + 0.004 TRNA(Cys) [cytosol] + 0.013 TRNA(Asp) [cytosol] + 0.011 TRNA (Glu) [cytosol] + 0.011 TRNA(Phe) [cytosol] + 0.039 TRNA(Gly) [cytosol] + 0.005 TRNA(His) [cytosol] + 0.032 TRNA(Ile) [cytosol] + 0.013 TRNA(Lys) [cytosol] + 0.032 TRNA(Leu) [cytosol] + 0.004 TRNA Asn C10H17O10PR2 [cytosol] + 0.021 TRNA(Pro) [cytosol] + 0.011 TRNA(Gln) [cytosol] + 0.01 TRNA(Arg) [cytosol] + 0.018 TRNA(Ser) [cytosol] + 0.02 TRNA(Thr) [cytosol] + 0.028 TRNA(Val) [cytosol] + 0.004 TRNA(Trp) [cytosol] + 0.006 TRNA(Tyr) [cytosol] + 0.319 capacity pm_translation [cytosol] + 0.319 ADP [cytosol] + 0.0319 capacity pm_folding [cytosol] + macromolecule b2703 (P56580) [inner membrane] | several | - | - | -
production reaction for b2704 (µmol) | 0.001 N-Formylmethionyl-tRNA [cytosol] + 0.247 GTP [cytosol] + 0.372 H2O [cytosol] + 0.011 L-Alanyl-tRNA(Ala) [cytosol] + 0.002 L-Cysteinyl-tRNA(Cys) [cytosol] + 0.007 L-Aspartyl-tRNA(Asp) [cytosol] + 0.01 L-Glutamyl-tRNA(Glu) [cytosol] + 0.006 L-Phenylalanyl-tRNA(Phe) [cytosol] + 0.012 Glycyl-tRNA(Gly) [cytosol] + 0.006 L-Histidyl-tRNA(His) [cytosol] + 0.007 L-Isoleucyl-tRNA(Ile) [cytosol] + 0.003 L-Lysine-tRNA (Lys) [cytosol] + 0.012 L-Leucyl-tRNA(Leu) [cytosol] + 0.002 L-Methionyl-tRNA (Met) [cytosol] + 0.002 L-Asparaginyl-tRNA(Asn) [cytosol] + 0.007 L-Prolyl-tRNA(Pro) [cytosol] + 0.004 L-Glutaminyl-tRNA(Gln) [cytosol] + 0.005 L-Arginyl-tRNA(Arg) [cytosol] + 0.006 L-Seryl-tRNA(Ser) [cytosol] + 0.008 L-Threonyl-tRNA(Thr) [cytosol] + 0.01 L-Valyl-tRNA(Val) [cytosol] + 0.003 L-Tyrosyl-tRNA(Tyr) [cytosol] + 0.123 ATP [cytosol] → 0.003 TRNA(Met) [cytosol] + 0.001 L-Methionine [cytosol] + 0.001 Formate [cytosol] + 0.247 GDP [cytosol] + 0.37 Phosphate [cytosol] + 0.494 H+ [cytosol] + 0.011 TRNA(Ala) [cytosol] + 0.002 TRNA(Cys) [cytosol] + 0.007 TRNA(Asp) [cytosol] + 0.01 TRNA (Glu) [cytosol] + 0.006 TRNA(Phe) [cytosol] + 0.012 TRNA(Gly) [cytosol] + 0.006 TRNA(His) [cytosol] + 0.007 TRNA(Ile) [cytosol] + 0.003 TRNA(Lys) [cytosol] + 0.012 TRNA(Leu) [cytosol] + 0.002 TRNA Asn C10H17O10PR2 [cytosol] + 0.007 TRNA(Pro) [cytosol] + 0.004 TRNA(Gln) [cytosol] + 0.005 TRNA(Arg) [cytosol] + 0.006 TRNA(Ser) [cytosol] + 0.008 TRNA(Thr) [cytosol] + 0.01 TRNA(Val) [cytosol] + 0.003 TRNA(Tyr) [cytosol] + 0.123 capacity pm_translation [cytosol] + 0.123 ADP [cytosol] + 0.0123 capacity pm_folding [cytosol] + macromolecule b2704 (P05706) [inner membrane] | several | - | - | -
production reaction for b2705 (µmol) | 0.001 N-Formylmethionyl-tRNA + 0.519 GTP + 0.78 H2O + 0.025 L-Alanyl-tRNA(Ala) + 0.004 L-Cysteinyl-tRNA(Cys) + 0.014 L-Aspartyl-tRNA(Asp) + 0.009 L-Glutamyl-tRNA(Glu) + 0.012 L-Phenylalanyl-tRNA(Phe) + 0.029 Glycyl-tRNA(Gly) + 0.003 L-Histidyl-tRNA(His) + 0.015 L-Isoleucyl-tRNA(Ile) + 0.012 L-Lysine-tRNA (Lys) + 0.027 L-Leucyl-tRNA(Leu) + 0.007 L-Methionyl-tRNA (Met) + 0.009 L-Asparaginyl-tRNA(Asn) + 0.005 L-Prolyl-tRNA(Pro) + 0.017 L-Glutaminyl-tRNA(Gln) + 0.009 L-Arginyl-tRNA(Arg) + 0.021 L-Seryl-tRNA(Ser) + 0.007 L-Threonyl-tRNA(Thr) + 0.021 L-Valyl-tRNA(Val) + 0.013 L-Tyrosyl-tRNA(Tyr) + 0.259 ATP → 0.008 TRNA(Met) + 0.001 L-Methionine + 0.001 Formate + 0.519 GDP + 0.778 Phosphate + 1.038 H+ + 0.025 TRNA(Ala) + 0.004 TRNA(Cys) + 0.014 TRNA(Asp) + 0.009 TRNA (Glu) + 0.012 TRNA(Phe) + 0.029 TRNA(Gly) + 0.003 TRNA(His) + 0.015 TRNA(Ile) + 0.012 TRNA(Lys) + 0.027 TRNA(Leu) + 0.009 TRNA Asn C10H17O10PR2 + 0.005 TRNA(Pro) + 0.017 TRNA(Gln) + 0.009 TRNA(Arg) + 0.021 TRNA(Ser) + 0.007 TRNA(Thr) + 0.021 TRNA(Val) + 0.013 TRNA(Tyr) + 0.259 capacity pm_translation + 0.259 ADP + 0.0259 capacity pm_folding + macromolecule b2705 (P05707) | cytosol | - | - | -
production reaction for b2708 (µmol) | 0.001 N-Formylmethionyl-tRNA + 0.643 GTP + 0.966 H2O + 0.041 L-Alanyl-tRNA(Ala) + 0.003 L-Cysteinyl-tRNA(Cys) + 0.018 L-Aspartyl-tRNA(Asp) + 0.017 L-Glutamyl-tRNA(Glu) + 0.008 L-Phenylalanyl-tRNA(Phe) + 0.03 Glycyl-tRNA(Gly) + 0.008 L-Histidyl-tRNA(His) + 0.018 L-Isoleucyl-tRNA(Ile) + 0.013 L-Lysine-tRNA (Lys) + 0.039 L-Leucyl-tRNA(Leu) + 0.015 L-Methionyl-tRNA (Met) + 0.008 L-Asparaginyl-tRNA(Asn) + 0.012 L-Prolyl-tRNA(Pro) + 0.012 L-Glutaminyl-tRNA(Gln) + 0.017 L-Arginyl-tRNA(Arg) + 0.018 L-Seryl-tRNA(Ser) + 0.019 L-Threonyl-tRNA(Thr) + 0.022 L-Valyl-tRNA(Val) + 0.001 L-Tryptophanyl-tRNA(Trp) + 0.002 L-Tyrosyl-tRNA(Tyr) + 0.321 ATP → 0.016 TRNA(Met) + 0.001 L-Methionine + 0.001 Formate + 0.643 GDP + 0.964 Phosphate + 1.286 H+ + 0.041 TRNA(Ala) + 0.003 TRNA(Cys) + 0.018 TRNA(Asp) + 0.017 TRNA (Glu) + 0.008 TRNA(Phe) + 0.03 TRNA(Gly) + 0.008 TRNA(His) + 0.018 TRNA(Ile) + 0.013 TRNA(Lys) + 0.039 TRNA(Leu) + 0.008 TRNA Asn C10H17O10PR2 + 0.012 TRNA(Pro) + 0.012 TRNA(Gln) + 0.017 TRNA(Arg) + 0.018 TRNA(Ser) + 0.019 TRNA(Thr) + 0.022 TRNA(Val) + 0.001 TRNA(Trp) + 0.002 TRNA(Tyr) + 0.321 capacity pm_translation + 0.321 ADP + 0.0321 capacity pm_folding + macromolecule b2708 (P17115) | cytosol | - | - | -
production reaction for b2711 (µmol) | 0.001 N-Formylmethionyl-tRNA + 0.755 GTP + 1.134 H2O + 0.038 L-Alanyl-tRNA(Ala) + 0.004 L-Cysteinyl-tRNA(Cys) + 0.023 L-Aspartyl-tRNA(Asp) + 0.019 L-Glutamyl-tRNA(Glu) + 0.009 L-Phenylalanyl-tRNA(Phe) + 0.025 Glycyl-tRNA(Gly) + 0.005 L-Histidyl-tRNA(His) + 0.021 L-Isoleucyl-tRNA(Ile) + 0.014 L-Lysine-tRNA (Lys) + 0.049 L-Leucyl-tRNA(Leu) + 0.011 L-Methionyl-tRNA (Met) + 0.016 L-Asparaginyl-tRNA(Asn) + 0.016 L-Prolyl-tRNA(Pro) + 0.027 L-Glutaminyl-tRNA(Gln) + 0.025 L-Arginyl-tRNA(Arg) + 0.019 L-Seryl-tRNA(Ser) + 0.023 L-Threonyl-tRNA(Thr) + 0.025 L-Valyl-tRNA(Val) + 0.003 L-Tryptophanyl-tRNA(Trp) + 0.005 L-Tyrosyl-tRNA(Tyr) + 0.001 FAD + 0.377 ATP → 0.012 TRNA(Met) + 0.001 L-Methionine + 0.001 Formate + 0.755 GDP + 1.132 Phosphate + 1.51 H+ + 0.038 TRNA(Ala) + 0.004 TRNA(Cys) + 0.023 TRNA(Asp) + 0.019 TRNA (Glu) + 0.009 TRNA(Phe) + 0.025 TRNA(Gly) + 0.005 TRNA(His) + 0.021 TRNA(Ile) + 0.014 TRNA(Lys) + 0.049 TRNA(Leu) + 0.016 TRNA Asn C10H17O10PR2 + 0.016 TRNA(Pro) + 0.027 TRNA(Gln) + 0.025 TRNA(Arg) + 0.019 TRNA(Ser) + 0.023 TRNA(Thr) + 0.025 TRNA(Val) + 0.003 TRNA(Trp) + 0.005 TRNA(Tyr) + 0.377 capacity pm_translation + 0.377 ADP + 0.0377 capacity pm_folding + macromolecule b2711 (P37596) | cytosol | - | - | -
production reaction for b2715 (µmol) | 0.001 N-Formylmethionyl-tRNA [cytosol] + 0.971 GTP [cytosol] + 1.458 H2O [cytosol] + 0.065 L-Alanyl-tRNA(Ala) [cytosol] + 0.004 L-Cysteinyl-tRNA(Cys) [cytosol] + 0.011 L-Aspartyl-tRNA(Asp) [cytosol] + 0.015 L-Glutamyl-tRNA(Glu) [cytosol] + 0.017 L-Phenylalanyl-tRNA(Phe) [cytosol] + 0.038 Glycyl-tRNA(Gly) [cytosol] + 0.006 L-Histidyl-tRNA(His) [cytosol] + 0.047 L-Isoleucyl-tRNA(Ile) [cytosol] + 0.019 L-Lysine-tRNA (Lys) [cytosol] + 0.057 L-Leucyl-tRNA(Leu) [cytosol] + 0.022 L-Methionyl-tRNA (Met) [cytosol] + 0.011 L-Asparaginyl-tRNA(Asn) [cytosol] + 0.028 L-Prolyl-tRNA(Pro) [cytosol] + 0.013 L-Glutaminyl-tRNA(Gln) [cytosol] + 0.012 L-Arginyl-tRNA(Arg) [cytosol] + 0.033 L-Seryl-tRNA(Ser) [cytosol] + 0.028 L-Threonyl-tRNA(Thr) [cytosol] + 0.044 L-Valyl-tRNA(Val) [cytosol] + 0.007 L-Tryptophanyl-tRNA(Trp) [cytosol] + 0.008 L-Tyrosyl-tRNA(Tyr) [cytosol] + 0.485 ATP [cytosol] → 0.023 TRNA(Met) [cytosol] + 0.001 L-Methionine [cytosol] + 0.001 Formate [cytosol] + 0.971 GDP [cytosol] + 1.456 Phosphate [cytosol] + 1.942 H+ [cytosol] + 0.065 TRNA(Ala) [cytosol] + 0.004 TRNA(Cys) [cytosol] + 0.011 TRNA(Asp) [cytosol] + 0.015 TRNA (Glu) [cytosol] + 0.017 TRNA(Phe) [cytosol] + 0.038 TRNA(Gly) [cytosol] + 0.006 TRNA(His) [cytosol] + 0.047 TRNA(Ile) [cytosol] + 0.019 TRNA(Lys) [cytosol] + 0.057 TRNA(Leu) [cytosol] + 0.011 TRNA Asn C10H17O10PR2 [cytosol] + 0.028 TRNA(Pro) [cytosol] + 0.013 TRNA(Gln) [cytosol] + 0.012 TRNA(Arg) [cytosol] + 0.033 TRNA(Ser) [cytosol] + 0.028 TRNA(Thr) [cytosol] + 0.044 TRNA(Val) [cytosol] + 0.007 TRNA(Trp) [cytosol] + 0.008 TRNA(Tyr) [cytosol] + 0.485 capacity pm_translation [cytosol] + 0.485 ADP [cytosol] + 0.0485 capacity pm_folding [cytosol] + macromolecule b2715 (P24241) [inner membrane] | several | - | - | -
production reaction for b2716 (µmol) | 0.001 N-Formylmethionyl-tRNA + 0.949 GTP + 1.425 H2O + 0.041 L-Alanyl-tRNA(Ala) + 0.007 L-Cysteinyl-tRNA(Cys) + 0.028 L-Aspartyl-tRNA(Asp) + 0.035 L-Glutamyl-tRNA(Glu) + 0.03 L-Phenylalanyl-tRNA(Phe) + 0.037 Glycyl-tRNA(Gly) + 0.011 L-Histidyl-tRNA(His) + 0.021 L-Isoleucyl-tRNA(Ile) + 0.024 L-Lysine-tRNA (Lys) + 0.034 L-Leucyl-tRNA(Leu) + 0.015 L-Methionyl-tRNA (Met) + 0.023 L-Asparaginyl-tRNA(Asn) + 0.017 L-Prolyl-tRNA(Pro) + 0.014 L-Glutaminyl-tRNA(Gln) + 0.027 L-Arginyl-tRNA(Arg) + 0.028 L-Seryl-tRNA(Ser) + 0.02 L-Threonyl-tRNA(Thr) + 0.029 L-Valyl-tRNA(Val) + 0.01 L-Tryptophanyl-tRNA(Trp) + 0.023 L-Tyrosyl-tRNA(Tyr) + 0.474 ATP → 0.016 TRNA(Met) + 0.001 L-Methionine + 0.001 Formate + 0.949 GDP + 1.423 Phosphate + 1.898 H+ + 0.041 TRNA(Ala) + 0.007 TRNA(Cys) + 0.028 TRNA(Asp) + 0.035 TRNA (Glu) + 0.03 TRNA(Phe) + 0.037 TRNA(Gly) + 0.011 TRNA(His) + 0.021 TRNA(Ile) + 0.024 TRNA(Lys) + 0.034 TRNA(Leu) + 0.023 TRNA Asn C10H17O10PR2 + 0.017 TRNA(Pro) + 0.014 TRNA(Gln) + 0.027 TRNA(Arg) + 0.028 TRNA(Ser) + 0.02 TRNA(Thr) + 0.029 TRNA(Val) + 0.01 TRNA(Trp) + 0.023 TRNA(Tyr) + 0.474 capacity pm_translation + 0.474 ADP + 0.0474 capacity pm_folding + macromolecule b2716 (P24240) | cytosol | - | - | -
production reaction for b2719 (µmol) | 0.001 N-Formylmethionyl-tRNA + 0.511 GTP + 0.768 H2O + 0.025 L-Alanyl-tRNA(Ala) + 0.007 L-Cysteinyl-tRNA(Cys) + 0.015 L-Aspartyl-tRNA(Asp) + 0.016 L-Glutamyl-tRNA(Glu) + 0.006 L-Phenylalanyl-tRNA(Phe) + 0.023 Glycyl-tRNA(Gly) + 0.006 L-Histidyl-tRNA(His) + 0.017 L-Isoleucyl-tRNA(Ile) + 0.009 L-Lysine-tRNA (Lys) + 0.023 L-Leucyl-tRNA(Leu) + 0.006 L-Methionyl-tRNA (Met) + 0.007 L-Asparaginyl-tRNA(Asn) + 0.018 L-Prolyl-tRNA(Pro) + 0.008 L-Glutaminyl-tRNA(Gln) + 0.019 L-Arginyl-tRNA(Arg) + 0.012 L-Seryl-tRNA(Ser) + 0.008 L-Threonyl-tRNA(Thr) + 0.018 L-Valyl-tRNA(Val) + 0.003 L-Tryptophanyl-tRNA(Trp) + 0.009 L-Tyrosyl-tRNA(Tyr) + 0.001 [4Fe-4S] iron-sulfur cluster + 0.255 ATP → 0.007 TRNA(Met) + 0.001 L-Methionine + 0.001 Formate + 0.511 GDP + 0.766 Phosphate + 1.022 H+ + 0.025 TRNA(Ala) + 0.007 TRNA(Cys) + 0.015 TRNA(Asp) + 0.016 TRNA (Glu) + 0.006 TRNA(Phe) + 0.023 TRNA(Gly) + 0.006 TRNA(His) + 0.017 TRNA(Ile) + 0.009 TRNA(Lys) + 0.023 TRNA(Leu) + 0.007 TRNA Asn C10H17O10PR2 + 0.018 TRNA(Pro) + 0.008 TRNA(Gln) + 0.019 TRNA(Arg) + 0.012 TRNA(Ser) + 0.008 TRNA(Thr) + 0.018 TRNA(Val) + 0.003 TRNA(Trp) + 0.009 TRNA(Tyr) + 0.255 capacity pm_translation + 0.255 ADP + 0.0255 capacity pm_folding + macromolecule b2719 (P16433) | cytosol | - | - | -
FHL_iso2_enzyme concentration (µmol) | macromolecule b2719 (P16433) [cytosol] + macromolecule b2720 (P16432) [cytosol] + macromolecule b2721 (P16431) [cytosol] + macromolecule b2722 (P16430) [cytosol] + macromolecule b2723 (P16429) [cytosol] + macromolecule b2724 (P0AAK1) [cytosol] + macromolecule b4079 (P07658) [cytosol] + 23.4274 fwd efficiency FHL_iso2_enzyme [cytosol] → 2.837 compartment density for c [cytosol] + 2.837 compartment density for cell [cell] | several | - | hycG [b2719] and hycF [b2720] and hycE [b2721] and hycD [b2722] and hycC [b2723] and hycB [b2724] and fdhF [b4079] | -
HYD1pp_iso2_enzyme concentration (µmol) | macromolecule b2719 (P16433) [cytosol] + macromolecule b2720 (P16432) [cytosol] + macromolecule b2721 (P16431) [cytosol] + macromolecule b2722 (P16430) [cytosol] + macromolecule b2723 (P16429) [cytosol] + macromolecule b2724 (P0AAK1) [cytosol] + 15.84 fwd efficiency HYD1pp_iso2_enzyme [cytosol] → 2.122 compartment density for c [cytosol] + 2.122 compartment density for cell [cell] | several | - | hycG [b2719] and hycF [b2720] and hycE [b2721] and hycD [b2722] and hycC [b2723] and hycB [b2724] | -
production reaction for b2720 (µmol) | 0.001 N-Formylmethionyl-tRNA + 0.361 GTP + 0.543 H2O + 0.017 L-Alanyl-tRNA(Ala) + 0.014 L-Cysteinyl-tRNA(Cys) + 0.006 L-Aspartyl-tRNA(Asp) + 0.017 L-Glutamyl-tRNA(Glu) + 0.009 L-Phenylalanyl-tRNA(Phe) + 0.007 Glycyl-tRNA(Gly) + 0.004 L-Histidyl-tRNA(His) + 0.01 L-Isoleucyl-tRNA(Ile) + 0.013 L-Lysine-tRNA (Lys) + 0.013 L-Leucyl-tRNA(Leu) + 0.002 L-Methionyl-tRNA (Met) + 0.009 L-Asparaginyl-tRNA(Asn) + 0.009 L-Prolyl-tRNA(Pro) + 0.008 L-Glutaminyl-tRNA(Gln) + 0.01 L-Arginyl-tRNA(Arg) + 0.008 L-Seryl-tRNA(Ser) + 0.01 L-Threonyl-tRNA(Thr) + 0.009 L-Valyl-tRNA(Val) + 0.002 L-Tryptophanyl-tRNA(Trp) + 0.003 L-Tyrosyl-tRNA(Tyr) + 0.18 ATP → 0.003 TRNA(Met) + 0.001 L-Methionine + 0.001 Formate + 0.361 GDP + 0.541 Phosphate + 0.722 H+ + 0.017 TRNA(Ala) + 0.014 TRNA(Cys) + 0.006 TRNA(Asp) + 0.017 TRNA (Glu) + 0.009 TRNA(Phe) + 0.007 TRNA(Gly) + 0.004 TRNA(His) + 0.01 TRNA(Ile) + 0.013 TRNA(Lys) + 0.013 TRNA(Leu) + 0.009 TRNA Asn C10H17O10PR2 + 0.009 TRNA(Pro) + 0.008 TRNA(Gln) + 0.01 TRNA(Arg) + 0.008 TRNA(Ser) + 0.01 TRNA(Thr) + 0.009 TRNA(Val) + 0.002 TRNA(Trp) + 0.003 TRNA(Tyr) + 0.18 capacity pm_translation + 0.18 ADP + 0.018 capacity pm_folding + macromolecule b2720 (P16432) | cytosol | - | - | -
production reaction for b2721 (µmol) | 0.001 N-Formylmethionyl-tRNA + 1.139 GTP + 1.71 H2O + 0.033 L-Alanyl-tRNA(Ala) + 0.008 L-Cysteinyl-tRNA(Cys) + 0.037 L-Aspartyl-tRNA(Asp) + 0.039 L-Glutamyl-tRNA(Glu) + 0.019 L-Phenylalanyl-tRNA(Phe) + 0.042 Glycyl-tRNA(Gly) + 0.015 L-Histidyl-tRNA(His) + 0.024 L-Isoleucyl-tRNA(Ile) + 0.024 L-Lysine-tRNA (Lys) + 0.055 L-Leucyl-tRNA(Leu) + 0.021 L-Methionyl-tRNA (Met) + 0.022 L-Asparaginyl-tRNA(Asn) + 0.031 L-Prolyl-tRNA(Pro) + 0.016 L-Glutaminyl-tRNA(Gln) + 0.045 L-Arginyl-tRNA(Arg) + 0.024 L-Seryl-tRNA(Ser) + 0.031 L-Threonyl-tRNA(Thr) + 0.048 L-Valyl-tRNA(Val) + 0.008 L-Tryptophanyl-tRNA(Trp) + 0.027 L-Tyrosyl-tRNA(Tyr) + 0.001 [4Fe-4S] iron-sulfur cluster + 0.001 Nickel + 0.569 ATP → 0.022 TRNA(Met) + 0.001 L-Methionine + 0.001 Formate + 1.139 GDP + 1.708 Phosphate + 2.278 H+ + 0.033 TRNA(Ala) + 0.008 TRNA(Cys) + 0.037 TRNA(Asp) + 0.039 TRNA (Glu) + 0.019 TRNA(Phe) + 0.042 TRNA(Gly) + 0.015 TRNA(His) + 0.024 TRNA(Ile) + 0.024 TRNA(Lys) + 0.055 TRNA(Leu) + 0.022 TRNA Asn C10H17O10PR2 + 0.031 TRNA(Pro) + 0.016 TRNA(Gln) + 0.045 TRNA(Arg) + 0.024 TRNA(Ser) + 0.031 TRNA(Thr) + 0.048 TRNA(Val) + 0.008 TRNA(Trp) + 0.027 TRNA(Tyr) + 0.569 capacity pm_translation + 0.569 ADP + 0.0569 capacity pm_folding + macromolecule b2721 (P16431) | cytosol | - | - | -
production reaction for b2722 (µmol) | 0.001 N-Formylmethionyl-tRNA + 0.615 GTP + 0.924 H2O + 0.033 L-Alanyl-tRNA(Ala) + 0.002 L-Cysteinyl-tRNA(Cys) + 0.007 L-Aspartyl-tRNA(Asp) + 0.011 L-Glutamyl-tRNA(Glu) + 0.019 L-Phenylalanyl-tRNA(Phe) + 0.028 Glycyl-tRNA(Gly) + 0.002 L-Histidyl-tRNA(His) + 0.02 L-Isoleucyl-tRNA(Ile) + 0.005 L-Lysine-tRNA (Lys) + 0.049 L-Leucyl-tRNA(Leu) + 0.01 L-Methionyl-tRNA (Met) + 0.004 L-Asparaginyl-tRNA(Asn) + 0.016 L-Prolyl-tRNA(Pro) + 0.011 L-Glutaminyl-tRNA(Gln) + 0.013 L-Arginyl-tRNA(Arg) + 0.018 L-Seryl-tRNA(Ser) + 0.016 L-Threonyl-tRNA(Thr) + 0.031 L-Valyl-tRNA(Val) + 0.006 L-Tryptophanyl-tRNA(Trp) + 0.006 L-Tyrosyl-tRNA(Tyr) + 0.307 ATP → 0.011 TRNA(Met) + 0.001 L-Methionine + 0.001 Formate + 0.615 GDP + 0.922 Phosphate + 1.23 H+ + 0.033 TRNA(Ala) + 0.002 TRNA(Cys) + 0.007 TRNA(Asp) + 0.011 TRNA (Glu) + 0.019 TRNA(Phe) + 0.028 TRNA(Gly) + 0.002 TRNA(His) + 0.02 TRNA(Ile) + 0.005 TRNA(Lys) + 0.049 TRNA(Leu) + 0.004 TRNA Asn C10H17O10PR2 + 0.016 TRNA(Pro) + 0.011 TRNA(Gln) + 0.013 TRNA(Arg) + 0.018 TRNA(Ser) + 0.016 TRNA(Thr) + 0.031 TRNA(Val) + 0.006 TRNA(Trp) + 0.006 TRNA(Tyr) + 0.307 capacity pm_translation + 0.307 ADP + 0.0307 capacity pm_folding + macromolecule b2722 (P16430) | cytosol | - | - | -
production reaction for b2723 (µmol) | 0.001 N-Formylmethionyl-tRNA + 1.217 GTP + 1.827 H2O + 0.08 L-Alanyl-tRNA(Ala) + 0.013 L-Cysteinyl-tRNA(Cys) + 0.008 L-Aspartyl-tRNA(Asp) + 0.013 L-Glutamyl-tRNA(Glu) + 0.024 L-Phenylalanyl-tRNA(Phe) + 0.064 Glycyl-tRNA(Gly) + 0.011 L-Histidyl-tRNA(His) + 0.042 L-Isoleucyl-tRNA(Ile) + 0.017 L-Lysine-tRNA (Lys) + 0.103 L-Leucyl-tRNA(Leu) + 0.023 L-Methionyl-tRNA (Met) + 0.017 L-Asparaginyl-tRNA(Asn) + 0.026 L-Prolyl-tRNA(Pro) + 0.014 L-Glutaminyl-tRNA(Gln) + 0.017 L-Arginyl-tRNA(Arg) + 0.035 L-Seryl-tRNA(Ser) + 0.021 L-Threonyl-tRNA(Thr) + 0.053 L-Valyl-tRNA(Val) + 0.017 L-Tryptophanyl-tRNA(Trp) + 0.01 L-Tyrosyl-tRNA(Tyr) + 0.608 ATP → 0.024 TRNA(Met) + 0.001 L-Methionine + 0.001 Formate + 1.217 GDP + 1.825 Phosphate + 2.434 H+ + 0.08 TRNA(Ala) + 0.013 TRNA(Cys) + 0.008 TRNA(Asp) + 0.013 TRNA (Glu) + 0.024 TRNA(Phe) + 0.064 TRNA(Gly) + 0.011 TRNA(His) + 0.042 TRNA(Ile) + 0.017 TRNA(Lys) + 0.103 TRNA(Leu) + 0.017 TRNA Asn C10H17O10PR2 + 0.026 TRNA(Pro) + 0.014 TRNA(Gln) + 0.017 TRNA(Arg) + 0.035 TRNA(Ser) + 0.021 TRNA(Thr) + 0.053 TRNA(Val) + 0.017 TRNA(Trp) + 0.01 TRNA(Tyr) + 0.608 capacity pm_translation + 0.608 ADP + 0.0608 capacity pm_folding + macromolecule b2723 (P16429) | cytosol | - | - | -
production reaction for b2724 (µmol) | 0.001 N-Formylmethionyl-tRNA + 0.407 GTP + 0.612 H2O + 0.023 L-Alanyl-tRNA(Ala) + 0.016 L-Cysteinyl-tRNA(Cys) + 0.011 L-Aspartyl-tRNA(Asp) + 0.01 L-Glutamyl-tRNA(Glu) + 0.007 L-Phenylalanyl-tRNA(Phe) + 0.01 Glycyl-tRNA(Gly) + 0.006 L-Histidyl-tRNA(His) + 0.009 L-Isoleucyl-tRNA(Ile) + 0.008 L-Lysine-tRNA (Lys) + 0.017 L-Leucyl-tRNA(Leu) + 0.004 L-Methionyl-tRNA (Met) + 0.008 L-Asparaginyl-tRNA(Asn) + 0.016 L-Prolyl-tRNA(Pro) + 0.008 L-Glutaminyl-tRNA(Gln) + 0.012 L-Arginyl-tRNA(Arg) + 0.012 L-Seryl-tRNA(Ser) + 0.011 L-Threonyl-tRNA(Thr) + 0.014 L-Valyl-tRNA(Val) + 0.001 L-Tryptophanyl-tRNA(Trp) + 0.004 [4Fe-4S] iron-sulfur cluster + 0.203 ATP → 0.005 TRNA(Met) + 0.001 L-Methionine + 0.001 Formate + 0.407 GDP + 0.61 Phosphate + 0.814 H+ + 0.023 TRNA(Ala) + 0.016 TRNA(Cys) + 0.011 TRNA(Asp) + 0.01 TRNA (Glu) + 0.007 TRNA(Phe) + 0.01 TRNA(Gly) + 0.006 TRNA(His) + 0.009 TRNA(Ile) + 0.008 TRNA(Lys) + 0.017 TRNA(Leu) + 0.008 TRNA Asn C10H17O10PR2 + 0.016 TRNA(Pro) + 0.008 TRNA(Gln) + 0.012 TRNA(Arg) + 0.012 TRNA(Ser) + 0.011 TRNA(Thr) + 0.014 TRNA(Val) + 0.001 TRNA(Trp) + 0.203 capacity pm_translation + 0.203 ADP + 0.0203 capacity pm_folding + macromolecule b2724 (P0AAK1) | cytosol | - | - | -
production reaction for b2727 (µmol) | 0.001 N-Formylmethionyl-tRNA + 0.581 GTP + 0.873 H2O + 0.03 L-Alanyl-tRNA(Ala) + 0.009 L-Cysteinyl-tRNA(Cys) + 0.016 L-Aspartyl-tRNA(Asp) + 0.022 L-Glutamyl-tRNA(Glu) + 0.008 L-Phenylalanyl-tRNA(Phe) + 0.022 Glycyl-tRNA(Gly) + 0.008 L-Histidyl-tRNA(His) + 0.015 L-Isoleucyl-tRNA(Ile) + 0.014 L-Lysine-tRNA (Lys) + 0.029 L-Leucyl-tRNA(Leu) + 0.009 L-Methionyl-tRNA (Met) + 0.015 L-Asparaginyl-tRNA(Asn) + 0.017 L-Prolyl-tRNA(Pro) + 0.009 L-Glutaminyl-tRNA(Gln) + 0.015 L-Arginyl-tRNA(Arg) + 0.013 L-Seryl-tRNA(Ser) + 0.017 L-Threonyl-tRNA(Thr) + 0.016 L-Valyl-tRNA(Val) + 0.002 L-Tryptophanyl-tRNA(Trp) + 0.004 L-Tyrosyl-tRNA(Tyr) + 0.29 ATP → 0.01 TRNA(Met) + 0.001 L-Methionine + 0.001 Formate + 0.581 GDP + 0.871 Phosphate + 1.162 H+ + 0.03 TRNA(Ala) + 0.009 TRNA(Cys) + 0.016 TRNA(Asp) + 0.022 TRNA (Glu) + 0.008 TRNA(Phe) + 0.022 TRNA(Gly) + 0.008 TRNA(His) + 0.015 TRNA(Ile) + 0.014 TRNA(Lys) + 0.029 TRNA(Leu) + 0.015 TRNA Asn C10H17O10PR2 + 0.017 TRNA(Pro) + 0.009 TRNA(Gln) + 0.015 TRNA(Arg) + 0.013 TRNA(Ser) + 0.017 TRNA(Thr) + 0.016 TRNA(Val) + 0.002 TRNA(Trp) + 0.004 TRNA(Tyr) + 0.29 capacity pm_translation + 0.29 ADP + 0.029 capacity pm_folding + macromolecule b2727 (P0AAN3) | cytosol | - | - | -